# Cysteine and methionine metabolism - Francisella tularensis subsp. tularensis FSC198
KEGG pathway ftf00270
Organism: Francisella tularensis subsp. tularensis FSC198 (Prokaryotes > Bacteria > other Gammaproteobacteria > Francisella)
Projected from a reference pathway through KEGG orthologs, so not all of it need apply to this organism.
Class: Metabolism > Amino acid metabolism

Reactions
  L-Methionine => S-Adenosyl-L-methionine. Orthophosphate + Diphosphate + S-Adenosyl-L-methionine <=> ATP + L-Methionine + H2O (R00177, EC 2.5.1.6). Catalysed by S-adenosylmethionine synthetase: metK (FTF0149c).
  S-Adenosyl-L-methionine => S-Adenosylmethioninamine. S-Adenosyl-L-methionine + H+ <=> S-Adenosylmethioninamine + CO2 (R00178, EC 4.1.1.50). Catalysed by S-adenosylmethionine decarboxylase: speH (FTF0430).
  S-Adenosylmethioninamine => 5'-Methylthioadenosine. S-Adenosylmethioninamine + Putrescine <=> 5'-Methylthioadenosine + Spermidine (R01920, EC 2.5.1.16). Catalysed by spermidine synthase: speE (FTF0431).
  5'-Methylthioadenosine => 5-Methylthio-D-ribose. 5'-Methylthioadenosine + H2O <=> Adenine + 5-Methylthio-D-ribose (R01401, EC 3.2.2.9). Catalysed by adenosylhomocysteine/aminodeoxyfutalosine nucleosidase: mtn (FTF0397).
  5'-Methylthioadenosine => S-Methyl-5-thio-D-ribose 1-phosphate. 5'-Methylthioadenosine + Orthophosphate <=> Adenine + S-Methyl-5-thio-D-ribose 1-phosphate (R01402, EC 2.4.2.28). Catalysed by purine-nucleoside/S-methyl-5'-thioadenosine phosphorylase / adenosine deaminase: FTF0608.
  4-Phospho-L-aspartate => L-Aspartate 4-semialdehyde. L-Aspartate 4-semialdehyde + Orthophosphate + NADP+ <=> 4-Phospho-L-aspartate + NADPH + H+ (R02291, EC 1.2.1.11). Catalysed by aspartate-semialdehyde dehydrogenase: asd (FTF0425c).
  S-Adenosyl-L-homocysteine => S-Ribosyl-L-homocysteine. S-Adenosyl-L-homocysteine + H2O <=> S-Ribosyl-L-homocysteine + Adenine (R00194, EC 3.2.2.9). Catalysed by adenosylhomocysteine/aminodeoxyfutalosine nucleosidase: mtn.
  2-Oxobutanoate <=> (S)-2-Aminobutanoate. (S)-2-Aminobutanoate + 2-Oxoglutarate <=> 2-Oxobutanoate + L-Glutamate (R10991, EC 2.6.1.42). Catalysed by branched-chain amino acid aminotransferase: ilvE (FTF0251).
  (S)-2-Aminobutanoate => gamma-L-Glutamyl-L-2-aminobutyrate. ATP + L-Glutamate + (S)-2-Aminobutanoate <=> ADP + Orthophosphate + gamma-L-Glutamyl-L-2-aminobutyrate (R10993, EC 6.3.2.2). Catalysed by glutamate---cysteine ligase: gshA (FTF0367c).
  gamma-L-Glutamyl-L-2-aminobutyrate => Ophthalmate. ATP + gamma-L-Glutamyl-L-2-aminobutyrate + Glycine <=> ADP + Orthophosphate + Ophthalmate (R10994, EC 6.3.2.3). Catalysed by glutathione synthase: gshB (FTF0926).
  3-Sulfino-L-alanine => 3-Sulfinylpyruvate. 3-Sulfino-L-alanine + 2-Oxoglutarate <=> 3-Sulfinylpyruvate + L-Glutamate (R02619, EC 2.6.1.1). Catalysed by aspartate aminotransferase: aspC2 (FTF1165c), aspC1 (FTF0884c).
  Mercaptopyruvate => Pyruvate. Mercaptopyruvate + Thioredoxin <=> Hydrogen sulfide + Pyruvate + Thioredoxin disulfide (R03105, EC 2.8.1.2). Catalysed by thiosulfate/3-mercaptopyruvate sulfurtransferase: glpe (FTF1748).
  L-Cysteine <=> Mercaptopyruvate. L-Cysteine + 2-Oxoglutarate <=> Mercaptopyruvate + Glutamate (R00896, EC 2.6.1.1). Catalysed by aspartate aminotransferase: aspC2, aspC1.
  L-Cysteate <=> 3-Sulfopyruvate. L-Cysteate + 2-Oxoglutarate <=> 3-Sulfopyruvate + L-Glutamate (R02433, EC 2.6.1.1). Catalysed by aspartate aminotransferase: aspC2, aspC1.
  L-Serine => Dehydroalanine. L-Serine <=> Dehydroalanine + H2O (R00590, EC 4.3.1.17). Catalysed by L-serine dehydratase: sdaA (FTF0577).
  O-Phospho-L-serine <=> 3-Phosphonooxypyruvate. O-Phospho-L-serine + 2-Oxoglutarate <=> 3-Phosphonooxypyruvate + L-Glutamate (R04173, EC 2.6.1.52). Catalysed by phosphoserine aminotransferase: serC (FTF0560c).
  3-Phosphonooxypyruvate <=> 3-Phospho-D-glycerate. 3-Phospho-D-glycerate + NAD+ <=> 3-Phosphonooxypyruvate + NADH + H+ (R01513, EC 1.1.1.95). Catalysed by D-3-phosphoglycerate dehydrogenase / 2-oxoglutarate reductase: serA (FTF1230).
  1-Aminocyclopropane-1-carboxylate => 2-Oxobutanoate. 1-Aminocyclopropane-1-carboxylate + H2O <=> 2-Oxobutanoate + Ammonia (R00997, EC 3.5.99.7). Catalysed by 1-aminocyclopropane-1-carboxylate deaminase: FTF0594c.
  (2R)-3-Sulfolactate <=> 3-Sulfopyruvate. (2R)-3-Sulfolactate + NAD+ <=> 3-Sulfopyruvate + NADH + H+ (R07136, EC 1.1.1.37). Catalysed by malate dehydrogenase: mdh (FTF0535c).
